Lipopolysaccharide biosynthesis in Leminorella grimontii ATCC 33999 = DSM 5078
Subsystem of AGORA 1.03 Leminorella grimontii ATCC 33999 = DSM 5078, a genome-scale metabolic model of Leminorella grimontii ATCC 33999 = DSM 5078. It holds 30 reactions and 24 genes.

- D-Arabinose 5-phosphate + H2O + Phosphoenolpyruvate <=> 3-Deoxy-D-manno-octulosonate 8-phosphate + phosphate in the cytosol. 3-deoxy-D-manno-octulosonic-acid 8-phosphate synthease, reversible, encoded by g.206563.CDS.519.
- H2O + 3-Deoxy-D-manno-octulosonate 8-phosphate => 3-Deoxy-D-manno-2-octulosonate + phosphate in the cytosol. 3-deoxy-manno-octulosonate-8-phosphatase (EC 3.1.3.45), encoded by g.206563.CDS.2405.
- CTP + 3-Deoxy-D-manno-2-octulosonate => CMP-3-deoxy-D-manno-octulosonate + Diphosphate in the cytosol. 3-deoxy-manno-octulosonate cytidylyltransferase (EC 2.7.7.38), encoded by g.206563.CDS.2031 or (g.206563.CDS.905 or g.206563.CDS.1720).
- CMP-3-deoxy-D-manno-octulosonate + KDO-lipid IV(A) <=> CMP + H+ + KDO(2)-lipid IV(A) in the cytosol. 3-deoxy-D-manno-octulosonic acid transferase, encoded by unknown gene.
- Dodecanoyl-ACP (n-C12:0ACP) + KDO(2)-lipid IV(A) => acyl carrier protein + KDO(2)-lipid IV(A) with laurate in the cytosol. Endotoxin Synthesis (lauroyl transferase) (EC 2.3.1.241), encoded by g.206563.CDS.407 or g.206563.CDS.2617.
- KDO(2)-lipid IV(A) with laurate + Myristoyl-ACP (n-C14:0ACP) => acyl carrier protein + KDO(2)-lipid (A) in the cytosol. Endotoxin Synthesis (myristoyl transferase) (EC 2.3.1.243), encoded by g.206563.CDS.671.
- ADP-L-glycero-D-manno-heptose + KDO(2)-lipid (A) => ADP + H+ + heptosyl-kdo2-lipidA in the cytosol. heptosyltransferase I (LPS core synthesis) (EC 2.4), encoded by g.206563.CDS.1112.
- ADP-L-glycero-D-manno-heptose + heptosyl-kdo2-lipidA => ADP + H+ + heptosyl-heptosyl-kdo2-lipidA in the cytosol. heptosyltransferase II (LPS core synthesis) (EC 2), encoded by g.206563.CDS.1989.
- ATP + heptosyl-heptosyl-kdo2-lipidA => ADP + H+ + phospho-heptosyl-heptosyl-kdo2-lipidA in the cytosol. LPS heptose kinase I (LPS core synthesis), encoded by g.206563.CDS.3657.
- ADP-L-glycero-D-manno-heptose + phospho-heptosyl-heptosyl-kdo2-lipidA => ADP + H+ + heptosyl-phospho-heptosyl-heptosyl-kdo2-lipidA in the cytosol. heptosyltransferase III (LPS core synthesis), encoded by g.206563.CDS.3542.
- ATP + heptosyl-phospho-heptosyl-heptosyl-kdo2-lipidA => ADP + H+ + phospho-heptosyl-phospho-heptosyl-heptosyl-kdo2-lipidA in the cytosol. LPS heptose kinase II (LPS core synthesis), encoded by g.206563.CDS.3666.
- CMP-3-deoxy-D-manno-octulosonate + phospho-heptosyl-phospho-heptosyl-heptosyl-kdo2-lipidA => CMP + H+ + kdo-phospho-heptosyl-phospho-heptosyl-heptosyl-kdo2-lipidA in the cytosol. 3-deoxy-D-manno-octulosonic acid transferase III (LPS core biosynthesis), encoded by g.206563.CDS.3382.
- dTDP-L-rhamnose + kdo-phospho-heptosyl-phospho-heptosyl-heptosyl-kdo2-lipidA => dTDP + H+ + inner core oligosaccharide lipid A (E coli) in the cytosol. rhamnosyltransferase I (LPS core biosynthesis), encoded by unknown gene.
- inner core oligosaccharide lipid A (E coli) + UDPglucose => glucosyl-inner core oligosaccharide lipid A + H+ + UDP in the cytosol. glucosyltransferase I (LPS core synthesis), encoded by g.206563.CDS.3499.
- glucosyl-inner core oligosaccharide lipid A + UDPglucose => galactosyl-glucosyl-inner core oligosaccharide lipid A + H+ + UDP in the cytosol. galactosyltransferase I (LPS core synthesis), encoded by g.206563.CDS.3769.
- galactosyl-glucosyl-inner core oligosaccharide lipid A + UDPglucose => glucosyl-galactosyl-glucosyl-inner core oligosaccharide lipid A + H+ + UDP in the cytosol. glucosyltransferase II (LPS core synthesis), encoded by g.206563.CDS.3098.
- glucosyl-galactosyl-glucosyl-inner core oligosaccharide lipid A + UDPglucose => glucosyl-glucosyl-galactosyl-glucosyl-inner core oligosaccharide lipid A + H+ + UDP in the cytosol. glucosyltransferase III (LPS core synthesis), encoded by unknown gene.
- ADP-L-glycero-D-manno-heptose + glucosyl-glucosyl-galactosyl-glucosyl-inner core oligosaccharide lipid A => ADP + core oligosaccharide lipid A + H+ in the cytosol. heptosyltransferase IV (LPS core synthesis) (EC 2.4.1.56), encoded by unknown gene.
- CMP-3-deoxy-D-manno-octulosonate + 2,3,23-Tetrakis(beta-hydroxymyristoyl)-D-glucosaminyl-1,6-beta-D-glucosamine 1,4-bisphosphate => CMP + H+ + KDO-lipid IV(A) in the cytosol. 3-deoxy-D-manno-octulosonic acid transferase (EC 2.4.99.12), encoded by unknown gene.
- Sedoheptulose 7-phosphate <=> D-Glycero-D-manno-heptose 7-phosphate in the cytosol. sedoheptulose 7-phosphate isomerase (reversible), encoded by unknown gene.
- ATP + D-Glycero-D-manno-heptose 7-phosphate => ADP + D-Glycero-D-manno-heptose 1,7-bisphosphate + H+ in the cytosol. D-glycero-D-manno-heptose 7-phosphate kinase, encoded by unknown gene.
- D-Glycero-D-manno-heptose 1,7-bisphosphate + H2O => D-Glycero-D-manno-heptose 1-phosphate + phosphate in the cytosol. D-glycero-D-manno-heptose 1,7-bisphosphate phosphatase, encoded by g.206563.CDS.2251.
- ATP + D-Glycero-D-manno-heptose 1-phosphate + H+ => ADP-D-glycero-D-manno-heptose + Diphosphate in the cytosol. D-glycero-D-manno-hepose 1-phosphate adenyltransferase (EC 2.7.7.70), encoded by unknown gene.
- ADP-D-glycero-D-manno-heptose => ADP-L-glycero-D-manno-heptose in the cytosol. ADP-D-glycero-D-manno-heptose epimerase (EC 5.1.3.20), encoded by g.206563.CDS.1891.
- dTDP-4-dehydro-6-deoxy-L-mannose(2-) + H+ + NADPH <=> dTDP-L-rhamnose + NADP+ in the cytosol. dTDP-4-dehydrorhamnose reductase, reversible, encoded by g.206563.CDS.1134 or g.206563.CDS.1134.
- H2O + UDP-3-O-(3-hydroxytetradecanoyl)-N-acetylglucosamine => acetate + UDP-3-O-(3-hydroxytetradecanoyl)-D-glucosamine in the cytosol. UDP-3-O-acetylglucosamine deacetylase (EC 3.5.1.108), encoded by g.206563.CDS.2927.
- (R)-3-Hydroxytetradecanoyl-[acyl-carrier protein] + UDP-3-O-(3-hydroxytetradecanoyl)-D-glucosamine => acyl carrier protein + H+ + UDP-2,3-bis(3-hydroxytetradecanoyl)glucosamine in the cytosol. UDP-3-O-(3-hydroxymyristoyl)glucosamine acyltransferase (EC 2.3.1.191), encoded by g.206563.CDS.1647.
- 2,3-Bis(3-hydroxytetradecanoyl)-beta-D-glucosaminyl 1-phosphate + UDP-2,3-bis(3-hydroxytetradecanoyl)glucosamine => H+ + Lipid A Disaccharide + UDP in the cytosol. Lipid A disaccaride synthase (EC 2.4.1.182), encoded by g.206563.CDS.1545.
- ATP + Lipid A Disaccharide => ADP + H+ + 2,3,23-Tetrakis(beta-hydroxymyristoyl)-D-glucosaminyl-1,6-beta-D-glucosamine 1,4-bisphosphate in the cytosol. Tetraacyldisaccharide 4kinase (EC 2.7.1.130), encoded by g.206563.CDS.2779.
- H2O + UDP-2,3-bis(3-hydroxytetradecanoyl)glucosamine => 2 H+ + 2,3-Bis(3-hydroxytetradecanoyl)-beta-D-glucosaminyl 1-phosphate + UMP in the cytosol. UDP-sugar hydrolase (EC 3.6.1.54), encoded by unknown gene.

Genes: g.206563.CDS.1891, g.206563.CDS.407, g.206563.CDS.2617, g.206563.CDS.671, g.206563.CDS.3769, g.206563.CDS.3499, g.206563.CDS.3098, g.206563.CDS.2251, g.206563.CDS.3657, g.206563.CDS.3666, g.206563.CDS.1112, g.206563.CDS.1989, g.206563.CDS.3542, g.206563.CDS.2031, g.206563.CDS.905, g.206563.CDS.1720, g.206563.CDS.2405, g.206563.CDS.519, g.206563.CDS.1545, g.206563.CDS.3382, g.206563.CDS.1134, g.206563.CDS.2779, g.206563.CDS.1647, g.206563.CDS.2927